formaldehyde oxidation I in an organism or community that the file does not name
Subsystem of GCA_900475675.1 (dienerlab/2026_strain_course), a genome-scale metabolic model of an organism or community that the file does not name. It holds 4 reactions and 1 gene.

reaction | equation | compartment | EC | gene rule | PMID
D-glucose-6-phosphate aldose-ketose-isomerase | D-glucose-6-phosphate <=> D-fructose-6-phosphate | cytosol | 5.3.1.9 | LS483403_1_1627 | -
beta-D-Glucose 6-phosphate ketol-isomerase | beta-D-Glucose 6-phosphate <=> D-fructose-6-phosphate | cytosol | 5.3.1.9 | LS483403_1_1627 | -
alpha-D-Glucose 6-phosphate ketol-isomerase | D-glucose-6-phosphate <=> beta-D-Glucose 6-phosphate | cytosol | 5.3.1.9 | LS483403_1_1627 | -
alpha-D-Glucose 6-phosphate ketol-isomerase | 6-O-phosphonato-alpha-D-glucopyranose <=> 6-O-phosphonato-beta-D-fructofuranose | cytosol | 5.3.1.9 | LS483403_1_1627 | -